Model Exported from COBRA Toolbox (emilpaulitz/PCM): MetaCyc:thiamine diphosphate biosynthesis IV (eukaryotes)
Organism: an organism or community that the file does not name
5 reactions and 1 gene.

reaction | equation | compartment | EC | gene rule | PMID
ATP:thiamine diphosphotransferase | Adenosine 5-triphosphate + Thiamine + 0.447002 prot_standard → Adenosine 5-monophosphate + ThPP, Thiamine pyrophosphate + H+, proton | chloroplast | 2.7.6.2 | - | -
2-methyl-4-amino-5-hydroxymethylpyrimidine-diphosphate:4-methyl-5-(2-phosphoethyl)-thiazole 2-methyl-4-aminopyridine-5-methenyltransferase | H+, proton + 4-Methyl-5-(2-phosphooxyethyl)thiazole + 4-Amino-5-hydroxymethyl-2-methylpyrimidine diphosphate + 3.98039 prot_Q5M731 → Diphosphate, Pyrophosphate + Thiamin monophosphate | chloroplast | 2.5.1.3 | At1g22940 | -
2-methyl-4-amino-5-hydroxymethylpyrimidine-diphosphate:2-(2-carboxy-4-methylthiazol-5-yl)ethyl phosphate 2-methyl-4-aminopyrimidine-5-methenyltransferase (reversible) | Diphosphate, Pyrophosphate + H+, proton + Thiamin monophosphate + CO2, carbon dioxide + 3.98039 prot_Q5M731 → 4-Amino-5-hydroxymethyl-2-methylpyrimidine diphosphate + 2-(2-Carboxy-4-methylthiazol-5-yl)ethyl phosphate | chloroplast | 2.5.1.3 | At1g22940 | -
2-methyl-4-amino-5-hydroxymethylpyrimidine-diphosphate:2-(2-carboxy-4-methylthiazol-5-yl)ethyl phosphate 2-methyl-4-aminopyrimidine-5-methenyltransferase | 4-Amino-5-hydroxymethyl-2-methylpyrimidine diphosphate + 2-(2-Carboxy-4-methylthiazol-5-yl)ethyl phosphate + 3.98039 prot_Q5M731 → Diphosphate, Pyrophosphate + H+, proton + Thiamin monophosphate + CO2, carbon dioxide | chloroplast | 2.5.1.3 | At1g22940 | -
thiamin monophosphate phosphohydrolase | H2O, water + Thiamin monophosphate + 0.447002 prot_standard → Orthophosphate + Thiamine | chloroplast | 3.1.3.1, 3.1.3.100, 3.1.3.2 | - | -